EMBL GEMs Arcanobacterium haemolyticum DSM 20595: Carbohydrates and related molecules
Organism: Arcanobacterium haemolyticum DSM 20595
3 reactions and 1 gene.
The model file names no subsystems; reactions are grouped by the subsystem or pathway that their identifiers have in BiGG, VMH, KEGG or MetaCyc, so a group may be only a fragment of its pathway.

- L-Arabinose + H+ + Nicotinamide adenine dinucleotide phosphate - reduced ⇌ Nicotinamide adenine dinucleotide phosphate + L Arabinitol in the cytosol. Arabinose reductase (EC 1.1.1.2, 1.1.1.21), encoded by WP_013170955.1.
- ATP + 2-Inosose → ADP + Dihydroxyacetone phosphate + 2 H+ + Malonate semialdehyde in the cytosol. Inositol catabolic reactions  lumped, no gene assigned.
- 2-Methylcitrate ⇌ Methylisocitrate in the cytosol. Methyl cis aconitase, no gene assigned.